1441379.3 (emmamglass/PATHGENN): Pentose phosphate pathway
Organism: Mycoplasmoides pneumoniae M29
6 reactions and 5 genes.
The model file names no subsystems; reactions are grouped by the subsystem or pathway that their identifiers have in BiGG, VMH, KEGG or MetaCyc, so a group may be only a fragment of its pathway.
Identifiers like mpj:MPNE_0696 are KEGG genes, often of other species, which seem to stand in for this genome's matching genes.

- ribose-5-phosphate <=> D-Ribulose5-phosphate in the cytosol. 5-phosphoribose isomerase (EC 5.3.1.6), encoded by mpj:MPNE_0696.
- D-Ribulose5-phosphate <=> D-Xylulose5-phosphate in the cytosol. Erythrose-4-Phosphate Epimerase (EC 5.1.3.1), encoded by mpj:MPNE_0283.
- alpha-D-Ribose 5-phosphate + D-Xylulose5-phosphate <=> Sedoheptulose7-phosphate + Glyceraldehyde3-phosphate in the cytosol. Transketolase (EC 2.2.1.1), encoded by mpn:MPN082.
- D-Xylulose5-phosphate + D-Erythrose4-phosphate <=> 6-O-phosphonato-beta-D-fructofuranose + Glyceraldehyde3-phosphate in the cytosol. D-Fructose 6-phosphate:D-glyceraldehyde-3-phosphate glycolaldehyde transferase (EC 2.2.1.1), encoded by mpn:MPN082.
- deoxyribose-5-phosphate <=> Acetaldehyde + Glyceraldehyde3-phosphate in the cytosol. 2-Deoxy-D-Ribose-5-Phosphate Acetaldehyde-Lyase (D-Glyceraldehyde-3-Phosphate-Forming) (EC 4.1.2.4), encoded by mpn:MPN063.
- ATP + ribose-5-phosphate <=> AMP + H+ + PRPP in the cytosol. 5-phosphoribose pyrophosphorylase (EC 2.7.6.1), encoded by mpb:C985_0076.